Pathway: Caprolactam degradation - Acinetobacter sp. Z1
KEGG pathway acik00930
Organism: Acinetobacter sp. Z1 (Prokaryotes > Bacteria > other Gammaproteobacteria > Acinetobacter)
Derived from the reference map by orthology, which does not show that the pathway is active here.
Only part of this genome's gene assignments is listed here.
Class: Metabolism > Xenobiotics biodegradation and metabolism

Reactions
5-Carboxy-2-pentenoyl-CoA => (3S)-3-Hydroxyadipyl-CoA. 5-Carboxy-2-pentenoyl-CoA + H2O <=> (3S)-3-Hydroxyadipyl-CoA (R06942, EC 4.2.1.17). Catalysed by 3-hydroxyacyl-CoA dehydrogenase / enoyl-CoA hydratase / 3-hydroxybutyryl-CoA epimerase: NGC85_03300; 3-hydroxyacyl-CoA dehydrogenase / enoyl-CoA hydratase / 3-hydroxybutyryl-CoA epimerase / enoyl-CoA isomerase: fadB (NGC85_15245).
(3S)-3-Hydroxyadipyl-CoA => 3-Oxoadipyl-CoA. (3S)-3-Hydroxyadipyl-CoA + NAD+ <=> 3-Oxoadipyl-CoA + NADH + H+ (R06941, EC 1.1.1.35). Catalysed by 3-hydroxyacyl-CoA dehydrogenase / enoyl-CoA hydratase / 3-hydroxybutyryl-CoA epimerase: NGC85_03300; 3-hydroxyacyl-CoA dehydrogenase / enoyl-CoA hydratase / 3-hydroxybutyryl-CoA epimerase / enoyl-CoA isomerase: fadB.
